One subsystem of SRR9275266.asm1 (Gibbons-Lab/2021_microbiome_course_data), a genome-scale metabolic model of an organism or community that the file does not name: 6 reactions and 4 genes.
The model file names no subsystems; reactions are grouped by the subsystem or pathway that their identifiers have in BiGG, VMH, KEGG or MetaCyc, so a group may be only a fragment of its pathway.

reaction | equation | compartment | EC | gene rule | PMID
DACL | 4-aminobenzoate-glutamate + H2O + H+ ⇌ 4-Aminobenzoate + D-Glutamate | cytosol | - | - | -
Dihydropteroate synthase | 2 Amino 4 hydroxy 6 hydroxymethyl 7 8 dihydropteridine + 4-Aminobenzoate → Dihydropteroate + H2O | cytosol | - | k79_152_13 | -
Dihydrofolate:NAD+ oxidoreductase | Folate + H+ + NADH → 7,8-Dihydrofolate + NAD+ | cytosol | 1.5.1.3 | k79_36_36 | -
Dihydroneopterin aldolase | Dihydroneopterin → 2 Amino 4 hydroxy 6 hydroxymethyl 7 8 dihydropteridine + Glycolaldehyde | cytosol | - | k79_44_13 or k79_7_8 | -
5,6,7,8-Tetrahydrofolate:NAD+ oxidoreductase | Folate + 2 H+ + 2 NADH → 2 NAD+ + 5,6,7,8-Tetrahydrofolate | cytosol | 1.5.1.3 | k79_36_36 | -
5,6,7,8-Tetrahydrofolate:NADP+ oxidoreductase | Folate + 2 H+ + 2 NADPH → 2 NADP+ + 5,6,7,8-Tetrahydrofolate | cytosol | 1.5.1.3 | k79_36_36 | -

Genes: k79_36_36, k79_44_13, k79_7_8, k79_152_13

Subsystem: Folate biosynthesis